One subsystem of AGORA 1.03 Lactobacillus plantarum JDM1, a genome-scale metabolic model of Lactobacillus plantarum JDM1: 11 reactions and 7 genes.

1. 4-amino-5-hydroxymethyl-2-methylpyrimidine synthetase
   5-amino-1-(5-phospho-D-ribosyl)imidazole + H2O => 4-Amino-5-hydroxymethyl-2-methylpyrimidine + glycolaldehyde + 0.5 O2 + phosphate  (cytosol)

2. hydroxymethylpyrimidine kinase (ATP), EC 2.7.1.49
   4-Amino-5-hydroxymethyl-2-methylpyrimidine + ATP => 4-Amino-2-methyl-5-phosphomethylpyrimidine + ADP + H+  (cytosol)
   Genes: 644042.15.peg.114

3. phosphomethylpyrimidine kinase, EC 2.7.4.7
   4-Amino-2-methyl-5-phosphomethylpyrimidine + ATP => 2-Methyl-4-amino-5-hydroxymethylpyrimidine diphosphate + ADP  (cytosol)
   Genes: 644042.15.peg.114

4. thiamine-phosphate diphosphorylase, EC 2.5.1.3
   2-Methyl-4-amino-5-hydroxymethylpyrimidine diphosphate + 4-Methyl-5-(2-phosphoethyl)-thiazole + H+ => Diphosphate + Thiamin monophosphate  (cytosol)
   Genes: 644042.15.peg.115

5. thiamine-phosphate kinase, EC 2.7.4.16
   ATP + Thiamin monophosphate => ADP + Thiamine diphosphate  (cytosol)

6. 4-amino-2-methyl-5-phosphomethylpyrimidine synthetase
   5-amino-1-(5-phospho-D-ribosyl)imidazole + H2O + NAD+ => 4-Amino-2-methyl-5-phosphomethylpyrimidine + 2 Formate + 3 H+ + NADH  (cytosol)

7. thiazole phosphate synthesis
   ATP + L-cysteine + 1-deoxy-D-xylulose 5-phosphate + L-tyrosine => 4-Hydroxy-benzyl alcohol + 4-Methyl-5-(2-phosphoethyl)-thiazole + L-alanine + AMP + CO2 + H2O + H+ + Diphosphate  (cytosol)
   Genes: 644042.15.peg.1651 and (644042.15.peg.1998 or 644042.15.peg.1871)

8. Thiamin Pyrophosphokinase (Ec 2.7.6.2)
   ATP + Thiamin => AMP + H+ + Thiamine diphosphate  (cytosol)
   Genes: 644042.15.peg.1397

9. thiamine kinase, EC 2.7.1.89
   ATP + Thiamin => ADP + H+ + Thiamin monophosphate  (cytosol)

10. thiaminase, EC 3.5.99.2
   H2O + Thiamin => 4-Amino-5-hydroxymethyl-2-methylpyrimidine + 4-Methyl-5-(2-hydroxyethyl)-thiazole + H+  (cytosol)

11. hydroxyethylthiazole kinase, EC 2.7.1.50
   4-Methyl-5-(2-hydroxyethyl)-thiazole + ATP => 4-Methyl-5-(2-phosphoethyl)-thiazole + ADP + H+  (cytosol)
   Genes: 644042.15.peg.113

Genes: 644042.15.peg.113, 644042.15.peg.114, 644042.15.peg.1651, 644042.15.peg.1998, 644042.15.peg.1871, 644042.15.peg.1397, 644042.15.peg.115

Subsystem: Thiamine metabolism